AGORA2 Enterococcus faecalis ATCC 29212: Exchange/demand reaction
Organism: Enterococcus faecalis ATCC 29212
188 reactions and 124 genes.

1. Demand for ATP, Cytosolic (DM_atp_c_)
   ATP + Water => ADP + proton + hydrogenphosphate  (cytosol)

2. DNA replication (dreplication)
   => DNA replication  (cytosol)
   Genes: (WP_002361457.1 or BQ6123_RS11220) and (BQ6123_RS11245 or WP_010707915.1) and BQ6123_RS07845 and BQ6123_RS02505 and (BQ6123_RS05645 or BQ6123_RS01150) and (BQ6123_RS02660 or WP_010713378.1) and BQ6123_RS02105 and (WP_071646699.1 or BQ6123_RS02025) and BQ6123_RS09300 and unknown gene and BQ6123_RS02500 and (WP_002363544.1 or WP_002385820.1 or BQ6123_RS11210) and unknown gene and BQ6123_RS02165 and BQ6123_RS11240 and BQ6123_RS02110 and BQ6123_RS11800 and BQ6123_RS06440 and BQ6123_RS11925 and BQ6123_RS04815 and (BQ6123_RS11225 or WP_002359210.1) and BQ6123_RS07940 and BQ6123_RS06445

3. Protein biosynthesis (pbiosynthesis)
   => Protein biosynthesis  (cytosol)
   Genes: BQ6123_RS00380 and BQ6123_RS10470 and BQ6123_RS06050 and (BQ6123_RS08105 or BQ6123_RS13310 or BQ6123_RS13560) and BQ6123_RS11215 and BQ6123_RS10400 and unknown gene and BQ6123_RS13075 and BQ6123_RS08170 and BQ6123_RS05205 and BQ6123_RS09180 and BQ6123_RS08165 and BQ6123_RS10390 and (BQ6123_RS06910 or BQ6123_RS03100) and (BQ6123_RS10370 or BQ6123_RS13315) and BQ6123_RS10430 and BQ6123_RS13210 and BQ6123_RS10310 and (BQ6123_RS10790 or BQ6123_RS11460) and BQ6123_RS11030 and BQ6123_RS10155 and BQ6123_RS10440 and BQ6123_RS08175 and BQ6123_RS10410 and BQ6123_RS10365 and BQ6123_RS06430 and BQ6123_RS10300 and BQ6123_RS10380 and BQ6123_RS10385 and BQ6123_RS05410 and BQ6123_RS09315 and BQ6123_RS11205 and BQ6123_RS01675 and BQ6123_RS10405 and BQ6123_RS11250 and BQ6123_RS00620 and BQ6123_RS05490 and BQ6123_RS05040 and BQ6123_RS10465 and BQ6123_RS10425 and BQ6123_RS11195 and BQ6123_RS03680 and BQ6123_RS11845 and BQ6123_RS06425 and BQ6123_RS10375 and (BQ6123_RS09860 or BQ6123_RS08340) and BQ6123_RS10315 and BQ6123_RS04040 and BQ6123_RS09495 and BQ6123_RS10415 and (WP_002365369.1 or BQ6123_RS11810) and BQ6123_RS00375 and BQ6123_RS04035 and BQ6123_RS10420 and BQ6123_RS04790 and BQ6123_RS13205 and BQ6123_RS11045 and BQ6123_RS10340 and BQ6123_RS13100 and BQ6123_RS09450 and BQ6123_RS10345 and BQ6123_RS09490 and BQ6123_RS10435 and BQ6123_RS06420 and BQ6123_RS10350 and BQ6123_RS10395 and BQ6123_RS09530 and BQ6123_RS12245 and BQ6123_RS02880 and BQ6123_RS10360 and BQ6123_RS10130 and BQ6123_RS05215 and BQ6123_RS13550 and BQ6123_RS05485 and BQ6123_RS10320 and BQ6123_RS10355 and BQ6123_RS09660

4. RNA transcription (rtranscription)
   => RNA transcription  (cytosol)
   Genes: unknown gene and BQ6123_RS13180 and BQ6123_RS13175 and BQ6123_RS10305 and (BQ6123_RS11255 or WP_002356011.1) and unknown gene and BQ6123_RS00725 and BQ6123_RS01100 and BQ6123_RS03685 and BQ6123_RS00730 and BQ6123_RS02200 and BQ6123_RS11920 and BQ6123_RS02030

Boundary reactions, cytosol, leaves the system: 2-(Hydroxymethyl)phenol; 4-Hydroxy-benzyl alcohol; 5-deoxyribose; 5-Methylthio-D-ribose; glycolaldehyde; Hydroquinone; Sodium; teichuronic acid (GlcA + GalNac, 45 repeating unit).

Boundary reactions, cytosol, both ways: 4,5-dihydroxy-2,3-pentanedione; Produced biomass; Peptidoglycan polymer (n-1 subunits).

Boundary reactions, extracellular space, both ways: 1,5-Diaminopentane; 2-Oxobutanoate; L-dopa; 4-Aminobenzoate; 4-Amino-5-hydroxymethyl-2-methylpyrimidine; 5-Fluorouracil; 5-Methyltetrahydrofolate; 7-Aminoclonazepam; chenodeoxycholate; Acetate; Acetaldehyde; N-acetyl-D-glucosamine; (R)-Acetoin; Adenine; Adenosine; Adenosylcobalamin; L-alanine; L-alanyl-L-aspartate; L-alanyl-L-glutamine; L-alanyl-L-glutamate; L-alanylglycine; L-alanyl-L-histidine; L-alanyl-L-leucine; L-alanyl-L-threonine; Allantoin; 7-Amino Nitrozepam; L-arabinose; Arbutin; L-arginine; Arsenobetaine; L-asparagine; L-aspartate; Biotin; calcium(2+); Cob(I)alamin; Cob(II)alamin; Cadmium; cellobiose; L-cysteinylglycine; Chloramphenicol; Choline; Cholate; Choline sulfate; Citrate; Chloride; Carbon dioxide; Co2+; L-Carnitine; cytosine; crotonobetaine; Cu2+; L-cysteine; Clonazepam; deoxycholic acid; Gemcitabine; 2,2-Difluorodeoxyuridine; glycochenodeoxycholate; Dopamine; 2-deoxy-D-ribose; Ethanolamine; Ethanol; 5-Fluorocytosine; Fe2+; Fe3+; Ferrichrome; Folate; Formate; D-Fructose; D-Galactose; galactitol; D-Glucosamine; gamma-butyrobetaine; glycocholate; D-glucose; D-gluconate; L-glutamine; L-glutamate; Glycine; Glycyl-L-asparagine; Glycyl-L-aspartate; glycine betaine; Glycerol; Gly-Cys; Glycyl-L-glutamine; Glycyl-L-glutamate; Glycylleucine; Glycyl-L-methionine; Glycylphenylalanine; Glycylproline; Glycyl-L-tyrosine; Guanine; proton; Water; Hydrogen sulfide; Hg2+; L-histidine; Hypoxanthine; L-isoleucine; potassium; Kestose (2 fru, 1 glc inulin-type fructo-oligosaccharide); Kestopentaose (4 fru, 1 glc inulin-type fructo-oligosaccharide); Kestotetraose (3 fru, 1 glc inulin-type fructo-oligosaccharide); L-lactate; Lactose; L-leucine; L-lysine; L-malate; Maltose; Maltohexaose; maltotriose; D-Mannose; D-Methionine; L-methionine; L-methionyl-L-alanine; L-methionine-R-sulfoxide; L-Methionine Sulfoxide; magnesium; Mn2+; D-Mannitol; Menaquinone 7; Menaquinone 8; Sodium; Nicotinate; Nitrosochloramphenicol; Ammonium; NMN; Nitrite; Nitrate; Nitrazepam, Benzalin, Neozepam; O2; octadecanoate (n-C18:0); Ornithine; Lead; L-phenylalanine; Protoheme; hydrogenphosphate; (R)-Pantothenate; Diphosphate; L-proline; Putrescine; Pyridoxamine; Pyridoxal; Pyridoxine; Pyruvate; Ubiquinone-8; R406; R788 (Fostamatinib); D-ribose; Riboflavin; Salicin.

Boundary reactions, extracellular space, both ways: D-glucitol; L-serine; sulfate; Spermidine; Succinate; Sucrose; Taurine; taurocholate; taurochenodeoxycholate; Taurodeoxycholic acid; 5,6,7,8-Tetrahydrofolate; Thiamin; L-threonine; trimethylamine; Trimethylamine N-oxide; Trehalose; L-tryptophan; Tyramine; L-tyrosine; uracil; L-valine; Xanthine; Zinc.